One subsystem of gapfilled (petemeng/metagenomics-best-practices), a genome-scale metabolic model of an organism or community that the file does not name: 17 reactions and 6 genes.
The model file names no subsystems; reactions are grouped by the subsystem or pathway that their identifiers have in BiGG, VMH, KEGG or MetaCyc, so a group may be only a fragment of its pathway.

1. CTP synthase  NH3, EC 6.3.4.2
   ATP + Ammonium + UTP => ADP + CTP + 2 H+ + Phosphate  (cytosol)
   Genes: SGB_008__k141_23707_1 or SGB_008__k141_44308_1

2. Deoxyadenosine kinase
   ATP + Deoxyadenosine => ADP + DAMP + H+  (cytosol)

3. DHORD7
   (S)-Dihydroorotate + Coenzyme ferredoxin 420-2 (oxidized) <=> Coenzyme ferredoxin 420-2 (reduced) + Orotate  (cytosol)
   Genes: SGB_008__k141_53213_1

4. Deoxyuridine phosphorylase
   Deoxyuridine + Phosphate <=> 2-Deoxy-D-ribose 1-phosphate + Uracil  (cytosol)
   Genes: SGB_008__k141_40751_2

5. Purine-nucleoside phosphorylase (Deoxyadenosine)
   Deoxyadenosine + Phosphate <=> 2-Deoxy-D-ribose 1-phosphate + Adenine  (cytosol)
   Genes: SGB_008__k141_40751_2

6. Purine-nucleoside phosphorylase (Deoxyguanosine)
   Deoxyguanosine + Phosphate <=> 2-Deoxy-D-ribose 1-phosphate + Guanine  (cytosol)
   Genes: SGB_008__k141_40751_2

7. Purine-nucleoside phosphorylase (Deoxyinosine)
   Deoxyinosine + Phosphate <=> 2-Deoxy-D-ribose 1-phosphate + Hypoxanthine  (cytosol)
   Genes: SGB_008__k141_40751_2

8. Purine-nucleoside phosphorylase (Inosine)
   Inosine + Phosphate <=> Hypoxanthine + Alpha-D-Ribose 1-phosphate  (cytosol)
   Genes: SGB_008__k141_40751_2

9. Purine-nucleoside phosphorylase (Adenosine)
   Adenosine + Phosphate <=> Adenine + Alpha-D-Ribose 1-phosphate  (cytosol)
   Genes: SGB_008__k141_40751_2

10. Purine-nucleoside phosphorylase (Xanthosine)
   Phosphate + Xanthosine <=> Alpha-D-Ribose 1-phosphate + Xanthine  (cytosol)
   Genes: SGB_008__k141_40751_2

11. DUTP diphosphatase
   DUTP + H2O => DUMP + Diphosphate + H+  (cytosol)
   Genes: SGB_008__k141_49786_8

12. NAD kinase dTTP
   DTTP + NAD+ <=> DTDP + NADP+ + H+  (cytosol)

13. NTP2
   DATP + H2O => DADP + H+ + Phosphate  (cytosol)
   Genes: SGB_008__k141_38843_8

14. NTP6, EC 3.6.1.15
   DCTP + H2O => DCDP + H+ + Phosphate  (cytosol)
   Genes: SGB_008__k141_38843_8

15. NTP8, EC 3.6.1.15, 3.6.1.39
   DUTP + H2O => DUDP + H+ + Phosphate  (cytosol)
   Genes: SGB_008__k141_38843_8

16. DTTP nucleotidohydrolase, EC 3.6.1.39, 3.6.1.5
   DTTP + H2O => DTDP + H+ + Phosphate  (cytosol)
   Genes: SGB_008__k141_38843_8

17. Purine-nucleoside phosphorylase (Guanosine)
   Guanosine + Phosphate => Guanine + Alpha-D-Ribose 1-phosphate  (cytosol)
   Genes: SGB_008__k141_40751_2

Subsystem: Nucleotide Metabolism